# Tyrosine metabolism - Legionella pneumophila subsp. pneumophila Lorraine (serogroup 1)
KEGG pathway lpo00350
Organism: Legionella pneumophila subsp. pneumophila Lorraine (serogroup 1) (Prokaryotes > Bacteria > other Gammaproteobacteria > Legionella)
Derived from the reference map by orthology, which does not show that the pathway is active here.
Class: Metabolism > Amino acid metabolism

## Tyrosine degradation, tyrosine => homogentisate (module M00044, partly present)
1. L-Tyrosine <=> 3-(4-Hydroxyphenyl)pyruvate. L-Tyrosine + 2-Oxoglutarate <=> 3-(4-Hydroxyphenyl)pyruvate + L-Glutamate (R00734, EC 2.6.1.1, 2.6.1.9). Catalysed by aspartate aminotransferase: LPO_2614, LPO_0079, aspB (LPO_2740); histidinol-phosphate aminotransferase: hisC (LPO_1213), hisC (LPO_2096).
2. 3-(4-Hydroxyphenyl)pyruvate => Homogentisate. 3-(4-Hydroxyphenyl)pyruvate + Oxygen <=> Homogentisate + CO2 (R02521, EC 1.13.11.27). Catalysed by 4-hydroxyphenylpyruvate dioxygenase: lly (LPO_2357).
3. Homogentisate => 4-Maleylacetoacetate. Homogentisate + Oxygen <=> 4-Maleylacetoacetate (R02519, EC 1.13.11.5). Catalysed by homogentisate 1,2-dioxygenase: hmgA (LPO_1270).
4. 4-Maleylacetoacetate <=> 4-Fumarylacetoacetate (R03181, EC 5.2.1.2). Catalysed by maleylacetoacetate isomerase: LPO_2359.
5. 4-Fumarylacetoacetate => Acetoacetate + Fumarate. Acetoacetate + Fumarate <=> 4-Fumarylacetoacetate + H2O (R01364, EC 3.7.1.2). Catalysed by fumarylacetoacetate (FAA) hydrolase: LPO_2358.

## Further reactions
- Tyramine => 4-Hydroxyphenylacetaldehyde. Tyramine + H2O + Oxygen <=> 4-Hydroxyphenylacetaldehyde + Ammonia + Hydrogen peroxide (R02382, EC 1.4.3.21). Catalysed by primary-amine oxidase: tynA (LPO_3228).
- Succinate semialdehyde => Succinate. Succinate semialdehyde + NAD+ + H2O <=> Succinate + NADH + H+ (R00713, EC 1.2.1.16). Catalysed by succinate-semialdehyde dehydrogenase / glutarate-semialdehyde dehydrogenase: yneI (LPO_1603).
- Succinate semialdehyde => Succinate. Succinate semialdehyde + NADP+ + H2O <=> Succinate + NADPH + H+ (R00714, EC 1.2.1.16, 1.2.1.79). Catalysed by succinate-semialdehyde dehydrogenase / glutarate-semialdehyde dehydrogenase: yneI.
- Dopamine => 3,4-Dihydroxyphenylacetaldehyde. Dopamine + H2O + Oxygen <=> 3,4-Dihydroxyphenylacetaldehyde + Ammonia + Hydrogen peroxide (R04300, EC 1.4.3.21). Catalysed by primary-amine oxidase: tynA.
- 3,4-Dihydroxyphenylethyleneglycol <=> 3,4-Dihydroxymandelaldehyde. 3,4-Dihydroxyphenylethyleneglycol + NAD+ <=> 3,4-Dihydroxymandelaldehyde + NADH + H+ (R04880, EC 1.1.1.1). Catalysed by alcohol dehydrogenase, propanol-preferring: LPO_2683.
